Terpenoid backbone biosynthesis in Lactobacillus acidophilus DSM 20079 = JCM 1132 = NBRC 13951 = CIP 76.13
Subsystem of Lactobacillus acidophilus CIP 76.13 (Tjmoutinho/Lactobacillus), a genome-scale metabolic model of Lactobacillus acidophilus DSM 20079 = JCM 1132 = NBRC 13951 = CIP 76.13. It holds 9 reactions and 8 genes.
The model file names no subsystems; reactions are grouped by the subsystem or pathway that their identifiers have in BiGG, VMH, KEGG or MetaCyc, so a group may be only a fragment of its pathway.

1. ATP:(R)-mevalonate 5-phosphotransferase (rxn01607_c), EC 2.7.1.36
   ATP + Mevalonic acid ⇌ ADP + H+ + 5-phosphomevalonate  (cytosol)
   Genes: 1226675_._3_._peg_._1442 or 1226675_._3_._peg_._337

2. ATP:(R)-5-phosphomevalonate phosphotransferase (rxn02322_c), EC 2.7.4.2
   ATP + H+ + 5-phosphomevalonate ⇌ ADP + 5-diphosphomevalonate  (cytosol)
   Genes: 1226675_._3_._peg_._1444

3. ATP:(R)-5-diphosphomevalonate carboxy-lyase (adding ATP; isopentenyl-diphosphate-forming) (rxn00829_c), EC 4.1.1.33
   ATP + 5-diphosphomevalonate → ADP + Phosphate + CO2 + Isopentenyldiphosphate  (cytosol)
   Genes: 1226675_._3_._peg_._1443

4. Isopentenyl-diphosphate delta3-delta2-isomerase (rxn00830_c), EC 5.3.3.2
   Isopentenyldiphosphate ⇌ DMAPP  (cytosol)
   Genes: 1226675_._3_._peg_._1445

5. Dimethylallyl-diphosphate:isopentenyl-diphosphate (rxn01213_c), EC 2.5.1.1
   Isopentenyldiphosphate + DMAPP → PPi + H+ + Geranyldiphosphate  (cytosol)
   Genes: 1226675_._3_._peg_._1593

6. Geranyl-diphosphate:isopentenyl-diphosphate geranyltrans-transferase (rxn01466_c), EC 2.5.1.10
   Isopentenyldiphosphate + Geranyldiphosphate → PPi + H+ + Farnesyldiphosphate  (cytosol)
   Genes: 1226675_._3_._peg_._1593 or 1226675_._3_._peg_._1593

7. Undecaprenyl diphosphate synthase (rxn09345_c), EC 2.5.1.31
   8 Isopentenyldiphosphate + Farnesyldiphosphate ⇌ 8 PPi + 8 H+ + Bactoprenyl diphosphate  (cytosol)
   Genes: 1226675_._3_._peg_._1536

8. (2E,6E)-farnesyl-diphosphate:isopentenyl-diphosphate farnesyltranstransferase (adding 3 isopentenyl units) (rxn13477_c), EC 2.5.1.83
   3 Isopentenyldiphosphate + Farnesyldiphosphate → 3 PPi + 3 H+ + all-trans-Hexaprenyl diphosphate  (cytosol)

9. (R)-Mevalonate:NAD+ oxidoreductase (CoA-acetylating) (rxn01500_c), EC 1.1.1.88
   2 NAD + CoA + Mevalonic acid ⇌ 2 NADH + 2 H+ + HMG-CoA  (cytosol)
   Genes: 1226675_._3_._peg_._910

Genes: 1226675_._3_._peg_._1445, 1226675_._3_._peg_._1443, 1226675_._3_._peg_._1442, 1226675_._3_._peg_._337, 1226675_._3_._peg_._910, 1226675_._3_._peg_._1593, 1226675_._3_._peg_._1444, 1226675_._3_._peg_._1536